Path2Models BMID000000142390: Reactions with no subsystem
Organism: Escherichia coli str. K-12 substr. MDS42
20 reactions and 53 genes.

1. succinate:acceptor oxidoreductase (MNXR56677_i), EC 1.3.99.1
   AH2 + fumarate(2-) ⇌ succinate(2-) + an oxidized electron acceptor  (intracellular)
   Genes: ECMDS42_0571 or ECMDS42_0572 or ECMDS42_0573 or ECMDS42_0574 or ECMDS42_3593 or ECMDS42_3594 or ECMDS42_3595 or ECMDS42_3596

2. O3-acetyl-L-serine:thiosulfate 2-amino-2-carboxyethyltransferase (reducing, L-cysteine-forming) (MNXR15807_i), EC 2.5.1.47, 2.5.1.49, 4.2.99.8
   H(+) + thioredoxin + trioxidosulfanidosulfate(1-) + O-acetyl-L-serine zwitterion ⇌ thioredoxin disulfide + acetate + L-cysteine zwitterion + HSO(3)(-)  (intracellular)
   Genes: ECMDS42_1965 or ECMDS42_1972

3. citrate oxaloacetate-lyase (forming acetate from the pro-S carboxymethyl group of citrate) (MNXR1171_i), EC 4.1.3.6
   citrate ⇌ acetate + oxaloacetate  (intracellular)
   Genes: ECMDS42_0476 or ECMDS42_0477 or ECMDS42_0478 or ECMDS42_0570

4. methanol:hydrogen-peroxide oxidoreductase (MNXR4427_i), EC 1.11.1.21, 1.11.1.6, 1.11.1.7
   2 H2O + formaldehyde ⇌ methanol + hydrogen peroxide  (intracellular)
   Genes: ECMDS42_1407 or ECMDS42_3380

5. R07462 (MNXR17316_i), EC 2.7.7.73
   C15814 ⇌ C15815  (intracellular)
   Genes: ECMDS42_3430

6. R07465 (MNXR17319_i)
   2-iminoacetate + C15815 + L-tyrosine zwitterion ⇌ 4-methyl-5-(2-phosphonatooxyethyl)thiazole(2-)  (intracellular)
   Genes: ECMDS42_3428

7. R07464 (MNXR17318_i)
   4-methyl-5-(2-phosphonatooxyethyl)thiazole(2-) ⇌ C15815 + 1-deoxy-D-xylulose 5-phosphate(2-) + L-tyrosine zwitterion  (intracellular)
   Genes: ECMDS42_3428 or ECMDS42_3427

8. Cystathionine L-homocysteine-lyase (deaminating) (MNXR14767_i), EC 4.4.1.8
   H2O + cystathionine ⇌ homocysteine zwitterion + NH4(+) + pyruvate  (intracellular)
   Genes: ECMDS42_1292 or ECMDS42_2484

9. 2-Acetolactate pyruvate-lyase (carboxylating) (MNXR56370_i), EC 2.2.1.6
   pyruvate + 2-Hydroxyethyl-ThPP ⇌ H(+) + 2-acetyllactate + Thiamine diphosphate  (intracellular)
   Genes: ECMDS42_0071 or ECMDS42_0072 or ECMDS42_3105 or ECMDS42_3106 or ECMDS42_3207

10. pyruvate:NAD+ 2-oxidoreductase (CoA-acetylating) (MNXR4132_i), EC 1.2.1.-, 1.2.1.51, 1.2.4.1, 1.8.1.4, 2.3.1.12
   CoA + pyruvate + NAD(+) ⇌ NADH(2-) + CO(2) + acetyl-CoA(4-)  (intracellular)
   Genes: ECMDS42_0105 or ECMDS42_0106 or ECMDS42_0107 or ECMDS42_0674 or ECMDS42_0755 or ECMDS42_2582 or ECMDS42_3388

11. Acetyl-CoA:carbon-dioxide ligase (ADP-forming) (MNXR48676_i), EC 6.4.1.2
   acetyl-CoA(4-) + Carboxybiotin-carboxyl-carrier protein ⇌ malonyl-CoA(5-) + Holo-[carboxylase]  (intracellular)
   Genes: ECMDS42_0172 or ECMDS42_1887 or ECMDS42_2717 or ECMDS42_2718

12. biotin-carboxyl-carrier-protein:carbon-dioxide ligase (ADP-forming) (MNXR48675_i), EC 6.3.4.14
   ATP + bicarbonate + Holo-[carboxylase] ⇌ Carboxybiotin-carboxyl-carrier protein + ADP + phosphate  (intracellular)
   Genes: ECMDS42_2718 or ECMDS42_0172 or ECMDS42_1887 or ECMDS42_2717

13. 2-Oxoglutarate dehydrogenase complex (MNXR595_i), EC 1.2.1.52, 1.2.4.2, 1.8.1.4, 2.3.1.61
   CoA + 2-oxoglutarate + NAD(+) ⇌ NADH(2-) + CO(2) + succinyl-CoA(5-)  (intracellular)
   Genes: ECMDS42_0107 or ECMDS42_0575 or ECMDS42_0576

14. 2-oxoglutarate:[dihydrolipoyllysine-residue succinyltransferase]-lipoyllysine 2-oxidoreductase (decarboxylating, acceptor-succinylating) (MNXR48458_i), EC 1.2.4.2
   2 H(+) + 2-oxoglutarate + Enzyme N6-(lipoyl)lysine ⇌ CO(2) + [Dihydrolipoyllysine-residue succinyltransferase] S-succinyldihydrolipoyllysine  (intracellular)
   Genes: ECMDS42_0107 or ECMDS42_0575 or ECMDS42_0576

15. R09094 (MNXR55423_i)
   H(+) + formate ⇌ CO(2) + H2  (intracellular)
   Genes: ECMDS42_1186 or ECMDS42_1187 or ECMDS42_1188 or ECMDS42_3331 or ECMDS42_3332 or ECMDS42_3333 or ECMDS42_3518

16. RXN-13158.c (MNXR5662_i), EC 1.1.1.85
   NAD(+) + (2R,3S)-3-isopropylmalate(2-) ⇌ NADH(2-) + CO(2) + 4-methyl-2-oxopentanoate  (intracellular)
   Genes: ECMDS42_0067

17. L-Histidinol:NAD+ oxidoreductase (MNXR2968_i), EC 1.1.1.23
   3 H(+) + 2 NADH(2-) + L-histidine zwitterion ⇌ L-histidinol(1+) + H2O + 2 NAD(+)  (intracellular)
   Genes: ECMDS42_1634

18. citrate hydroxymutase (MNXR30608_i), EC 4.2.1.3
   isocitrate(3-) ⇌ citrate  (intracellular)
   Genes: ECMDS42_0109 or ECMDS42_0621 or ECMDS42_1074

19. 3-isopropylmalate dehydratase (MNXR6217_i), EC 4.2.1.33
   (2S)-2-isopropylmalate(2-) ⇌ (2R,3S)-3-isopropylmalate(2-)  (intracellular)
   Genes: ECMDS42_0066 or ECMDS42_0065

20. BIOMASS_REACTION
   glycine + L-tyrosine zwitterion + L-aspartate(1-) + L-lysinium(1+) + L-threonine zwitterion + L-isoleucine zwitterion + L-leucine zwitterion + L-valine zwitterion + L-argininium(1+) + L-asparagine zwitterion + glutamate(1-) + L-glutamine zwitterion + L-proline + L-histidine zwitterion + L-alanine zwitterion + L-serine + L-cysteine zwitterion + L-methionine zwitterion + L-phenylalanine + L-tryptophan zwitterion + AMP + GMP(3-) + CMP + UMP(2-) + dAMP + dGMP(2-) + dCMP(2-) + dTMP + glycogen + ATP → ADP + phosphate + biomass  (biomass)